Sulfur cycle - Mycobacterium paraterrae
KEGG pathway mpaa01320
Organism: Mycobacterium paraterrae (Prokaryotes > Bacteria > Actinomycetota > Mycobacterium)
Genes are placed on KEGG's reference pathway by orthology. The organism may not use every step.
Class: Pathway map

Sulfur is one of the six most common chemical elements CHNOPS that constitute living organisms. This map shows a biogeochemical cycle of sulfur compounds and how different microorganisms are responsible for chemical transformations under different environments including atmospheric, hydrospheric and lithospheric environments. Details of chemical reactions and responsible enzymes are shown in map00920 for Sulfur metabolism. Here chemical transformations are represented by KEGG modules, including sulfur reduction from elemental sulfur to hydrogen sulfide by sulfur-reducing bacteria and archaea, sulfide oxidation from hydrogen sulfide to elemental sulfur by sulfur-oxidizing phototrophs, sulfur oxidataion from thiosulfate to sulfate by sulfur-oxidizing chemotrophs, dissimilatory sulfate reduction by sulfate-reducing bacteria and archaea, and assimilatory sulfate reduction by both prokaryotes and eukaryotes excluding animals.

Assimilatory sulfate reduction, sulfate => H2S (module M00176, complete in this genome):
(1) Sulfate => Adenylyl sulfate. ATP + Sulfate <=> Diphosphate + Adenylyl sulfate (R00529, EC 2.7.7.4). Catalysed by bifunctional enzyme CysN/CysC: cysC (MKK62_06165), cysC (MKK62_07145); sulfate adenylyltransferase subunit 2: cysD (MKK62_06170), cysD (MKK62_07140).
(2) Adenylyl sulfate => 3'-Phosphoadenylyl sulfate. ATP + Adenylyl sulfate <=> ADP + 3'-Phosphoadenylyl sulfate (R00509, EC 2.7.1.25). Catalysed by bifunctional enzyme CysN/CysC: cysC.
(3) 3'-Phosphoadenylyl sulfate => Sulfite. Thioredoxin + 3'-Phosphoadenylyl sulfate <=> Thioredoxin disulfide + Sulfite + Adenosine 3',5'-bisphosphate (R02021, EC 1.8.4.8). Catalysed by phosphoadenosine phosphosulfate reductase: MKK62_08810.
(4) Sulfite => Hydrogen sulfide. Hydrogen sulfide + 3 NADP+ + 3 H2O <=> Sulfite + 3 NADPH + 3 H+ (R00858, EC 1.8.1.2). Catalysed by sulfite reductase (NADPH) flavoprotein alpha-component: MKK62_13435. Alternatively: Hydrogen sulfide + 6 Oxidized ferredoxin + 3 H2O <=> Sulfite + 6 Reduced ferredoxin + 6 H+ (R00859, EC 1.8.7.1). Catalysed by sulfite reductase (ferredoxin): MKK62_08815.

Further reactions:
  Hydrogen sulfide => L-Cysteine. O-Acetyl-L-serine + Hydrogen sulfide <=> L-Cysteine + Acetate (R00897, EC 2.5.1.47). Catalysed by cysteine synthase: cysK (MKK62_09130).

Modules complete in this genome:
  Cysteine biosynthesis, serine => cysteine (M00021)
  Assimilatory sulfate reduction, sulfate => H2S (M00176)
